# One carbon pool by folate - Calothrix sp. NIES-3974
KEGG pathway cals00670
Organism: Calothrix sp. NIES-3974 (Prokaryotes > Bacteria > Cyanobacteriota > Calothrix)
Genes are placed on KEGG's reference pathway by orthology. The organism may not use every step.
Class: Metabolism > Metabolism of cofactors and vitamins

[C1-unit interconversion, prokaryotes (module M00140, partly present)]
Step 1: Tetrahydrofolate <=> 5,10-Methylenetetrahydrofolate. 5,10-Methylenetetrahydrofolate + Glycine + H2O <=> Tetrahydrofolate + L-Serine (R00945, EC 2.1.2.1). Catalysed by glycine hydroxymethyltransferase: NIES3974_14610.
Step 2: 5,10-Methylenetetrahydrofolate <=> 5,10-Methenyltetrahydrofolate. 5,10-Methylenetetrahydrofolate + NADP+ <=> 5,10-Methenyltetrahydrofolate + NADPH (R01220, EC 1.5.1.5). Catalysed by methylenetetrahydrofolate dehydrogenase (NADP+) / methenyltetrahydrofolate cyclohydrolase: NIES3974_15550.
Step 3: 5,10-Methenyltetrahydrofolate <=> 10-Formyltetrahydrofolate. 5,10-Methenyltetrahydrofolate + H2O <=> 10-Formyltetrahydrofolate + H+ (R01655, EC 3.5.4.9). Catalysed by methylenetetrahydrofolate dehydrogenase (NADP+) / methenyltetrahydrofolate cyclohydrolase: NIES3974_15550.
Step 4: 10-Formyltetrahydrofolate <=> Tetrahydrofolate. Reaction R00943. No gene is listed for this step.

[Further reactions]
* 5-Methyltetrahydrofolate <=> Tetrahydrofolate. 5-Methyltetrahydrofolate + L-Homocysteine <=> Tetrahydrofolate + L-Methionine (R00946, EC 2.1.1.13). Catalysed by 5-methyltetrahydrofolate--homocysteine methyltransferase: NIES3974_41470.
* Tetrahydrofolate <=> 5,10-Methylenetetrahydrofolate. [Protein]-S8-aminomethyldihydrolipoyllysine + Tetrahydrofolate <=> Dihydrolipoylprotein + 5,10-Methylenetetrahydrofolate + Ammonia (R04125, EC 2.1.2.10). Catalysed by glycine cleavage system T protein (aminomethyltransferase): NIES3974_46460.
* 5,10-Methylenetetrahydrofolate <=> Tetrahydrofolate. 5,10-Methylenetetrahydrofolate + dUMP + NADPH + H+ <=> Tetrahydrofolate + dTMP + NADP+ (R06613, EC 2.1.1.148). Catalysed by thymidylate synthase (FAD): NIES3974_14700.
* 5,10-Methylenetetrahydrofolate => 5-Methyltetrahydrofolate. 5-Methyltetrahydrofolate + NAD+ <=> 5,10-Methylenetetrahydrofolate + NADH + H+ (R07168, EC 1.5.1.54). Catalysed by methylenetetrahydrofolate reductase (NADH): NIES3974_02900.
* 5,10-Methenyltetrahydrofolate => Folinic acid. Folinic acid <=> 5,10-Methenyltetrahydrofolate + H2O (R02300, EC 2.1.2.10). Catalysed by glycine cleavage system T protein (aminomethyltransferase): NIES3974_46460.
* Folinic acid => 5,10-Methenyltetrahydrofolate. ATP + Folinic acid + H+ <=> ADP + Orthophosphate + 5,10-Methenyltetrahydrofolate (R02301, EC 6.3.3.2). Catalysed by 5-formyltetrahydrofolate cyclo-ligase: NIES3974_23360.
* 5,10-Methenyltetrahydrofolate => Tetrahydrofolate. 5'-Phosphoribosylglycinamide + 5,10-Methenyltetrahydrofolate + H2O <=> 5'-Phosphoribosyl-N-formylglycinamide + Tetrahydrofolate (R04326, EC 2.1.2.2). Catalysed by phosphoribosylglycinamide formyltransferase 1: NIES3974_01190.
* 10-Formyltetrahydrofolate => Tetrahydrofolate. 10-Formyltetrahydrofolate + H2O <=> Formate + Tetrahydrofolate (R00944, EC 3.5.1.10). Catalysed by formyltetrahydrofolate deformylase: NIES3974_02630.
* 10-Formyltetrahydrofolate => Tetrahydrofolate. L-Methionyl-tRNA + 10-Formyltetrahydrofolate <=> Tetrahydrofolate + N-Formylmethionyl-tRNA (R03940, EC 2.1.2.9). Catalysed by methionyl-tRNA formyltransferase: NIES3974_36230.
* 10-Formyltetrahydrofolate <=> Tetrahydrofolate. 10-Formyltetrahydrofolate + 5'-Phosphoribosylglycinamide <=> Tetrahydrofolate + 5'-Phosphoribosyl-N-formylglycinamide (R04325, EC 2.1.2.2). Catalysed by phosphoribosylglycinamide formyltransferase 1: NIES3974_01190.
* 10-Formyltetrahydrofolate <=> Tetrahydrofolate. 10-Formyltetrahydrofolate + 1-(5'-Phosphoribosyl)-5-amino-4-imidazolecarboxamide <=> Tetrahydrofolate + 1-(5'-Phosphoribosyl)-5-formamido-4-imidazolecarboxamide (R04560, EC 2.1.2.3). Catalysed by phosphoribosylaminoimidazolecarboxamide formyltransferase / IMP cyclohydrolase: purH (NIES3974_14400).

[Modules complete in this genome]
* Glycine cleavage system (M00621)
